One subsystem of Lactobacillus kunkeei strain AR114 (Tjmoutinho/Lactobacillus), a genome-scale metabolic model of Apilactobacillus kunkeei: 7 reactions and 7 genes.
The model file names no subsystems; reactions are grouped by the subsystem or pathway that their identifiers have in BiGG, VMH, KEGG or MetaCyc, so a group may be only a fragment of its pathway.

1. (R)-Lactate:ferricytochrome-c 2-oxidoreductase, EC 1.1.2.4
   2 Cytochrome c3+ + D-Lactate <=> Pyruvate + 2 H+ + 2 Cytochrome c2+  (cytosol)
   Genes: 148814_._6_._peg_._1269 or 148814_._6_._peg_._261

2. (R)-Lactate:NAD+ oxidoreductase, EC 1.1.1.28
   NAD + D-Lactate <=> NADH + Pyruvate + H+  (cytosol)
   Genes: (148814_._6_._peg_._1269 or 148814_._6_._peg_._261) or (148814_._6_._peg_._1269 or 148814_._6_._peg_._261)

3. (S)-Lactate:ferricytochrome-c 2-oxidoreductase, EC 1.1.2.3
   2 Cytochrome c3+ + L-Lactate <=> Pyruvate + 2 H+ + 2 Cytochrome c2+  (cytosol)
   Genes: 148814_._6_._peg_._1330 or 148814_._6_._peg_._19

4. phosphate:oxaloacetate carboxy-lyase (adding phosphate;phosphoenolpyruvate-forming), EC 4.1.1.31
   Phosphate + Oxaloacetate + H+ <=> H2O + CO2 + Phosphoenolpyruvate  (cytosol)
   Genes: 148814_._6_._peg_._463

5. oxaloacetate carboxy-lyase (pyruvate-forming), EC 1.1.1.38, 1.1.1.40, 4.1.1.112
   Oxaloacetate + H+ => CO2 + Pyruvate  (cytosol)
   Genes: 148814_._6_._peg_._96

6. (S)-malate:NAD+ oxidoreductase (decarboxylating), EC 1.1.1.38, 1.1.1.39
   NAD + L-Malate => NADH + CO2 + Pyruvate  (cytosol)
   Genes: 148814_._6_._peg_._678

7. 2-Oxopropanal:NADP+ oxidoreductase, EC 1.2.1.49
   H2O + NADP + 2-Oxopropanal => NADPH + Pyruvate + 2 H+  (cytosol)

Genes: 148814_._6_._peg_._1269, 148814_._6_._peg_._261, 148814_._6_._peg_._463, 148814_._6_._peg_._96, 148814_._6_._peg_._1330, 148814_._6_._peg_._19, 148814_._6_._peg_._678

Subsystem: Pyruvate metabolism